Benzoate degradation - Escherichia coli K-12 C3026
KEGG pathway ecoc00362
Organism: Escherichia coli K-12 C3026 (Prokaryotes > Bacteria > Enterobacteria > Escherichia)
Derived from the reference map by orthology, which does not show that the pathway is active here.
Class: Metabolism > Xenobiotics biodegradation and metabolism

Reactions
  Cyclohexane-1-carboxylate => trans-4-Hydroxycyclohexanecarboxylate. Cyclohexane-1-carboxylate + 2 Reduced ferredoxin + Oxygen + 2 H+ <=> trans-4-Hydroxycyclohexanecarboxylate + 2 Oxidized ferredoxin + H2O (R13327, EC 1.14.15.40). Catalysed by 3-phenylpropionate/trans-cinnamate dioxygenase ferredoxin reductase component: C3026_14080; ferredoxin, 2Fe-2S: C3026_13995.
  2-Hydroxy-2,4-pentadienoate => 4-Hydroxy-2-oxopentanoate. 2-Hydroxy-2,4-pentadienoate + H2O <=> 4-Hydroxy-2-oxopentanoate (R02601, EC 4.2.1.80). Catalysed by 2-keto-4-pentenoate hydratase: C3026_24885.
  4-Hydroxy-2-oxopentanoate => Acetaldehyde + Pyruvate. Acetaldehyde + Pyruvate <=> 4-Hydroxy-2-oxopentanoate (R00750, EC 4.1.3.39). Catalysed by 4-hydroxy 2-oxovalerate aldolase: C3026_01735, C3026_24895.
  Acetaldehyde <=> Acetyl-CoA. Acetaldehyde + CoA + NAD+ <=> Acetyl-CoA + NADH + H+ (R00228, EC 1.2.1.10). Catalysed by acetaldehyde dehydrogenase: C3026_24890.
  2-Hydroxymuconate <=> gamma-Oxalocrotonate (R03966, EC 5.3.2.6). Catalysed by 4-oxalocrotonate tautomerase: C3026_08485.
  3-Oxoadipyl-CoA => Succinyl-CoA + Acetyl-CoA. Succinyl-CoA + Acetyl-CoA <=> CoA + 3-Oxoadipyl-CoA (R00829, EC 2.3.1.16). Catalysed by acetyl-CoA acyltransferase: fadI (C3026_13035), fadA (C3026_20790).
  3-Hydroxypimeloyl-CoA => 3-Oxopimeloyl-CoA. 3-Hydroxypimeloyl-CoA + NAD+ <=> 3-Oxopimeloyl-CoA + NADH + H+ (R05305, EC 1.1.1.35). Catalysed by 3-hydroxyacyl-CoA dehydrogenase / enoyl-CoA hydratase / 3-hydroxybutyryl-CoA epimerase: fadJ (C3026_13030); 3-hydroxyacyl-CoA dehydrogenase / enoyl-CoA hydratase / 3-hydroxybutyryl-CoA epimerase / enoyl-CoA isomerase: fadB (C3026_20795).
  3-Oxopimeloyl-CoA => Glutaryl-CoA. 3-Oxopimeloyl-CoA + CoA <=> Glutaryl-CoA + Acetyl-CoA (R05586, EC 2.3.1.16). Catalysed by acetyl-CoA acyltransferase: fadI, fadA.
  Crotonoyl-CoA => (S)-3-Hydroxybutanoyl-CoA. (S)-3-Hydroxybutanoyl-CoA <=> Crotonoyl-CoA + H2O (R03026, EC 4.2.1.17). Catalysed by enoyl-CoA hydratase: C3026_08130; 3-hydroxyacyl-CoA dehydrogenase / enoyl-CoA hydratase / 3-hydroxybutyryl-CoA epimerase: fadJ; 3-hydroxyacyl-CoA dehydrogenase / enoyl-CoA hydratase / 3-hydroxybutyryl-CoA epimerase / enoyl-CoA isomerase: fadB.
  (S)-3-Hydroxybutanoyl-CoA => Acetoacetyl-CoA. (S)-3-Hydroxybutanoyl-CoA + NADP+ <=> Acetoacetyl-CoA + NADPH + H+ (R01976, EC 1.1.1.157). Catalysed by 3-hydroxybutyryl-CoA dehydrogenase: C3026_08140.
  Acetoacetyl-CoA => Acetyl-CoA. 2 Acetyl-CoA <=> CoA + Acetoacetyl-CoA (R00238, EC 2.3.1.16, 2.3.1.9). Catalysed by acetyl-CoA C-acetyltransferase: C3026_12430, C3026_15615; acetyl-CoA acyltransferase: fadI, fadA.
